Nucleotide salvage pathway in Helicobacter pylori HP250ASi
Subsystem of AGORA2 Helicobacter pylori HP250ASi, a genome-scale metabolic model of Helicobacter pylori HP250ASi, version 2.01. It holds 3 reactions and 3 genes.
Reactions are grouped by the subsystem they have in other AGORA2 strains.

1. Adenine Phosphoribosyltransferase (ADPT), EC 2.4.2.7, 2.4.2.8
   Adenine + 5-Phospho-alpha-D-ribose 1-diphosphate → AMP + Diphosphate  (cytoplasm)
   Genes: WP_001006105.1 or HMPREF1441_RS02920

2. Guanine Phosphoribosyltransferase (GUAPRT), EC 2.4.2.22, 2.4.2.7, 2.4.2.8
   Guanine + 5-Phospho-alpha-D-ribose 1-diphosphate → GMP + Diphosphate  (cytoplasm)
   Genes: HMPREF1441_RS06695

3. Hypoxanthine Phosphoribosyltransferase (Hypoxanthine) (HXPRT), EC 2.4.2.8
   Hypoxanthine + 5-Phospho-alpha-D-ribose 1-diphosphate → IMP + Diphosphate  (cytoplasm)

Genes: WP_001006105.1, HMPREF1441_RS02920, HMPREF1441_RS06695